Pathway: Metabolic pathways - Iamia majanohamensis (part 4 of 6)
KEGG pathway ima01100
Organism: Iamia majanohamensis (Prokaryotes > Bacteria > Actinomycetota > Iamia)
Genes are placed on KEGG's reference pathway by orthology. The organism may not use every step.

[Further reactions]
* Acetyl-CoA <=> Malonyl-CoA. ATP + Acetyl-CoA + HCO3- <=> ADP + Orthophosphate + Malonyl-CoA (R00742, EC 6.4.1.2). Catalysed by acetyl-CoA/propionyl-CoA/long-chain acyl-CoA carboxylase, biotin carboxylase, biotin carboxyl carrier protein: PO878_07625.
* 3-Hydroxypropionyl-CoA <=> Propenoyl-CoA. 3-Hydroxypropionyl-CoA <=> Propenoyl-CoA + H2O (R03045, EC 4.2.1.17). Catalysed by enoyl-CoA hydratase: PO878_06805, PO878_16855.
* (3S)-Citramalyl-CoA <=> Acetyl-CoA + Pyruvate (R00237, EC 4.1.3.25). Catalysed by malyl-CoA/(S)-citramalyl-CoA lyase: PO878_12810.
* Lanosterol <=> 4,4-Dimethyl-5alpha-cholesta-8,14,24-trien-3beta-ol. Lanosterol + 3 [Reduced NADPH---hemoprotein reductase] + 3 Oxygen <=> 4,4-Dimethyl-5alpha-cholesta-8,14,24-trien-3beta-ol + Formate + 3 [Oxidized NADPH---hemoprotein reductase] + 4 H2O (R05640, EC 1.14.14.154). Catalysed by sterol 14alpha-demethylase: PO878_16000.
* Long-chain trans-2-enoyl-[acyl-carrier protein] => Long-chain acyl-[acyl-carrier protein]. Long-chain acyl-[acyl-carrier protein] + NAD+ <=> Long-chain trans-2-enoyl-[acyl-carrier protein] + NADH + H+ (R13261, EC 1.3.1.118). Catalysed by meromycolic acid enoyl-[acyl-carrier protein] reductase: fabI (PO878_06445).
* Very-long-chain trans-2-enoyl-[acyl-carrier protein] => Very-long-chain acyl-[acyl-carrier protein]. Very-long-chain acyl-[acyl-carrier protein] + NAD+ <=> Very-long-chain trans-2-enoyl-[acyl-carrier protein] + NADH + H+ (R13265, EC 1.3.1.118). Catalysed by meromycolic acid enoyl-[acyl-carrier protein] reductase: fabI.
* Ultra-long-chain mono-unsaturated trans-2-enoyl-[acyl-carrier protein] <=> Ultra-long-chain mono-unsaturated acyl-[acyl-carrier protein]. Ultra-long-chain mono-unsaturated acyl-[acyl-carrier protein] + NAD+ <=> Ultra-long-chain mono-unsaturated trans-2-enoyl-[acyl-carrier protein] + NADH + H+ (R13269, EC 1.3.1.118). Catalysed by meromycolic acid enoyl-[acyl-carrier protein] reductase: fabI.
* Ultra-long-chain di-unsaturated trans-2-enoyl-[acyl-carrier protein] <=> Ultra-long-chain di-unsaturated acyl-[acyl-carrier protein]. Ultra-long-chain di-unsaturated acyl-[acyl-carrier protein] + NAD+ <=> Ultra-long-chain di-unsaturated trans-2-enoyl-[acyl-carrier protein] + NADH + H+ (R13273, EC 1.3.1.118). Catalysed by meromycolic acid enoyl-[acyl-carrier protein] reductase: fabI.
* 3-Oxo-OPC8-CoA <=> OPC6-CoA. OPC6-CoA + Acetyl-CoA <=> CoA + 3-Oxo-OPC8-CoA (R07891, EC 2.3.1.16). Catalysed by acetyl-CoA acyltransferase: PO878_06390, PO878_16950, PO878_00185, PO878_16695.
* 3-Oxo-OPC6-CoA <=> OPC4-CoA. OPC4-CoA + Acetyl-CoA <=> CoA + 3-Oxo-OPC6-CoA (R07895, EC 2.3.1.16). Catalysed by acetyl-CoA acyltransferase: PO878_06390, PO878_16950, PO878_00185, PO878_16695.
* 3-Oxo-OPC4-CoA <=> (+)-7-Isojasmonic acid CoA. (+)-7-Isojasmonic acid CoA + Acetyl-CoA <=> CoA + 3-Oxo-OPC4-CoA (R07899, EC 2.3.1.16). Catalysed by acetyl-CoA acyltransferase: PO878_06390, PO878_16950, PO878_00185, PO878_16695.
* 2-Oxoglutarate <=> L-Glutamate. L-Glutamate + NADP+ + H2O <=> 2-Oxoglutarate + Ammonia + NADPH + H+ (R00248, EC 1.4.1.13, 1.4.1.4). Catalysed by glutamate dehydrogenase (NADP+): PO878_20425; glutamate synthase (NADPH) large chain: gltB (PO878_11345); glutamate synthase (NADPH) small chain: PO878_11340.
* D-Erythrose 4-phosphate + Glycerone phosphate <=> Sedoheptulose 1,7-bisphosphate. Sedoheptulose 1,7-bisphosphate <=> Glycerone phosphate + D-Erythrose 4-phosphate (R01829, EC 4.1.2.13). Catalysed by fructose-bisphosphate aldolase, class I: PO878_10335.
* 5'-Methylthioadenosine <=> S-Methyl-5-thio-D-ribose 1-phosphate. 5'-Methylthioadenosine + Orthophosphate <=> Adenine + S-Methyl-5-thio-D-ribose 1-phosphate (R01402, EC 2.4.2.28). Catalysed by 5'-methylthioadenosine phosphorylase: PO878_15715; purine-nucleoside/S-methyl-5'-thioadenosine phosphorylase / adenosine deaminase: PO878_11975.
* Uroporphyrinogen III <=> Precorrin 2. 2 S-Adenosyl-L-methionine + Uroporphyrinogen III <=> 2 S-Adenosyl-L-homocysteine + Precorrin 2 (R03194, EC 2.1.1.107). Catalysed by uroporphyrinogen III methyltransferase / synthase: cobA.
* 5-Oxopentanoate <=> Glutarate. 5-Oxopentanoate + NAD+ + H2O <=> Glutarate + NADH + H+ (R02401, EC 1.2.1.20). Catalysed by succinate-semialdehyde dehydrogenase / glutarate-semialdehyde dehydrogenase: PO878_12805.
* 2-Succinylbenzoyl-CoA <=> 1,4-Dihydroxy-2-naphthoyl-CoA. 2-Succinylbenzoyl-CoA <=> 1,4-Dihydroxy-2-naphthoyl-CoA + H2O (R07263, EC 4.1.3.36). Catalysed by naphthoate synthase: menB (PO878_09730).
* 1,4-Dihydroxy-2-naphthoyl-CoA <=> 1,4-Dihydroxy-2-naphthoate. 1,4-Dihydroxy-2-naphthoyl-CoA + H2O <=> 1,4-Dihydroxy-2-naphthoate + CoA (R07262, EC 3.1.2.28). Catalysed by 1,4-dihydroxy-2-naphthoyl-CoA hydrolase: PO878_20595.
* 2-Phosphoglycolate <=> Glycolate. 2-Phosphoglycolate + H2O <=> Glycolate + Orthophosphate (R01334, EC 3.1.3.18). Catalysed by phosphoglycolate phosphatase: PO878_06440.
* Glycolate + Oxygen <=> Glyoxylate + Hydrogen peroxide (R00475, EC 1.1.3.15). Catalysed by glycolate dehydrogenase FAD-linked subunit: PO878_21590.
* 1,4-Dihydroxy-2-naphthoate + all-trans-Polyprenyl diphosphate <=> Demethylmenaquinol. all-trans-Polyprenyl diphosphate + 1,4-Dihydroxy-2-naphthoate <=> Demethylmenaquinol + Diphosphate + CO2 (R10757, EC 2.5.1.74). Catalysed by 1,4-dihydroxy-2-naphthoate polyprenyltransferase: PO878_09735.
* Demethylmenaquinol <=> Menaquinol. Demethylmenaquinol + S-Adenosyl-L-methionine <=> Menaquinol + S-Adenosyl-L-homocysteine (R09736, EC 2.1.1.163). Catalysed by demethylmenaquinone methyltransferase / 2-methoxy-6-polyprenyl-1,4-benzoquinol methylase: PO878_09760.
* 2-Methoxy-6-all-trans-polyprenyl-1,4-benzoquinol <=> 5-Methoxy-2-methyl-3-(all-trans-polyprenyl)benzene-1,4-diol. S-Adenosyl-L-methionine + 2-Methoxy-6-all-trans-polyprenyl-1,4-benzoquinol <=> S-Adenosyl-L-homocysteine + 5-Methoxy-2-methyl-3-(all-trans-polyprenyl)benzene-1,4-diol (R09737, EC 2.1.1.201). Catalysed by demethylmenaquinone methyltransferase / 2-methoxy-6-polyprenyl-1,4-benzoquinol methylase: PO878_09760.
* UDP-glucose <=> UDP-glucuronate. UDP-glucose + H2O + 2 NAD+ <=> UDP-glucuronate + 2 NADH + 2 H+ (R00286, EC 1.1.1.22). Catalysed by UDPglucose 6-dehydrogenase: PO878_07665.
* D-Xylulose <=> D-Xylulose 5-phosphate. ATP + D-Xylulose <=> ADP + D-Xylulose 5-phosphate (R01639, EC 2.7.1.17). Catalysed by xylulokinase: PO878_02970, PO878_16215.
* Cob(II)yrinate a,c diamide <=> Adenosyl cobyrinate a,c diamide. 2 ATP + 2 Cob(II)yrinate a,c diamide + [Reduced NADPH---hemoprotein reductase] <=> 2 Triphosphate + 2 Adenosyl cobyrinate a,c diamide + [Oxidized NADPH---hemoprotein reductase] (R12184, EC 2.5.1.17). Catalysed by cob(I)alamin adenosyltransferase: PO878_07485.
* trans-Cinnamate <=> cis-3-(3-Carboxyethenyl)-3,5-cyclohexadiene-1,2-diol. trans-Cinnamate + Oxygen + NADH + H+ <=> cis-3-(3-Carboxyethenyl)-3,5-cyclohexadiene-1,2-diol + NAD+ (R06783, EC 1.14.12.19). Catalysed by 3-phenylpropionate/trans-cinnamate dioxygenase ferredoxin component: PO878_14970.
* 2-(1,2-Epoxy-1,2-dihydrophenyl)acetyl-CoA <=> 2-Oxepin-2(3H)-ylideneacetyl-CoA (R09837, EC 5.3.3.18). Catalysed by 2-(1,2-epoxy-1,2-dihydrophenyl)acetyl-CoA isomerase: PO878_15615.
* 3-Oxo-5,6-dehydrosuberyl-CoA <=> 5-Carboxy-2-pentenoyl-CoA. 3-Oxo-5,6-dehydrosuberyl-CoA + CoA <=> 5-Carboxy-2-pentenoyl-CoA + Acetyl-CoA (R09839, EC 2.3.1.223). Catalysed by 2-(1,2-epoxy-1,2-dihydrophenyl)acetyl-CoA isomerase: PO878_15615.
* 5-Carboxy-2-pentenoyl-CoA <=> (3S)-3-Hydroxyadipyl-CoA. 5-Carboxy-2-pentenoyl-CoA + H2O <=> (3S)-3-Hydroxyadipyl-CoA (R06942, EC 4.2.1.17). Catalysed by enoyl-CoA hydratase: PO878_06805, PO878_16855.
* (3S)-3-Hydroxyadipyl-CoA <=> 3-Oxoadipyl-CoA. (3S)-3-Hydroxyadipyl-CoA + NAD+ <=> 3-Oxoadipyl-CoA + NADH + H+ (R06941, EC 1.1.1.157). Catalysed by 3-hydroxybutyryl-CoA dehydrogenase: PO878_01520.
* 3-Oxoadipyl-CoA <=> Succinyl-CoA. Succinyl-CoA + Acetyl-CoA <=> CoA + 3-Oxoadipyl-CoA (R00829, EC 2.3.1.16). Catalysed by acetyl-CoA acyltransferase: PO878_06390, PO878_16950, PO878_00185, PO878_16695.
* 3,4-Dihydroxy-L-phenylalanine <=> 4,5-seco-Dopa. 3,4-Dihydroxy-L-phenylalanine + Oxygen <=> 4,5-seco-Dopa (R08836, EC 1.13.11.-). Catalysed by 4,5-DOPA dioxygenase extradiol: ygiD (PO878_06840).
* 3-Hydroxy-L-kynurenine <=> 3-Hydroxyanthranilate. 3-Hydroxy-L-kynurenine + H2O <=> 3-Hydroxyanthranilate + L-Alanine (R02668, EC 3.7.1.3). Catalysed by kynureninase: PO878_07595.
* (Z)-But-2-ene-1,2,3-tricarboxylate <=> (2S,3R)-3-Hydroxybutane-1,2,3-tricarboxylate. (2S,3R)-3-Hydroxybutane-1,2,3-tricarboxylate <=> (Z)-But-2-ene-1,2,3-tricarboxylate + H2O (R04425, EC 4.2.1.99). Catalysed by aconitate hydratase A / 2-methylisocitrate dehydratase: PO878_07675.
* Oxaloacetate <=> L-Aspartate. L-Aspartate + 2-Oxoglutarate <=> Oxaloacetate + L-Glutamate (R00355, EC 2.6.1.1). Catalysed by aspartate aminotransferase: PO878_17825.
* Anthraniloyl-CoA <=> 2-Methylquinolin-4-ol. Anthraniloyl-CoA + 2 Malonyl-CoA <=> 2-Methylquinolin-4-ol + 3 CO2 + 3 CoA (R12049, EC 2.3.1.-). Catalysed by acyl carrier protein: PO878_06460, PO878_06635.
* Indoleglycerol phosphate <=> Indole. Indoleglycerol phosphate <=> Indole + D-Glyceraldehyde 3-phosphate (R02340, EC 4.2.1.20). Catalysed by tryptophan synthase alpha chain: trpA; tryptophan synthase beta chain: trpB.
* Acetate <=> Acetyl-CoA. ATP + Acetate + CoA <=> AMP + Diphosphate + Acetyl-CoA (R00235, EC 6.2.1.1). Catalysed by acetyl-CoA synthetase: acs (PO878_19620).
* D-Glucose 1-phosphate <=> UDP-glucose. UTP + D-Glucose 1-phosphate <=> Diphosphate + UDP-glucose (R00289, EC 2.7.7.9). Catalysed by UTP--glucose-1-phosphate uridylyltransferase: galU (PO878_15705).
* 5,10-Methylenetetrahydrofolate <=> 5-Methyltetrahydrofolate. 5-Methyltetrahydrofolate + NAD+ <=> 5,10-Methylenetetrahydrofolate + NADH + H+ (R07168, EC 1.5.1.54). Catalysed by methylenetetrahydrofolate reductase (NADH): PO878_01835.
* 2-Oxo-3-hydroxy-4-phosphobutanoate <=> O-Phospho-4-hydroxy-L-threonine. O-Phospho-4-hydroxy-L-threonine + 2-Oxoglutarate <=> 2-Oxo-3-hydroxy-4-phosphobutanoate + L-Glutamate (R05085, EC 2.6.1.52). Catalysed by phosphoserine aminotransferase: serC.
* Pyridoxine phosphate <=> Pyridoxal phosphate. Pyridoxine phosphate + Oxygen <=> Hydrogen peroxide + Pyridoxal phosphate (R00278, EC 1.4.3.5). Catalysed by pyridoxamine 5'-phosphate oxidase: pdxH (PO878_00475).
* Thiamin monophosphate <=> Thiamine. Thiamin monophosphate + H2O <=> Thiamine + Orthophosphate (R02135, EC 3.1.3.100). Catalysed by ribosome biogenesis GTPase / thiamine phosphate phosphatase: rsgA (PO878_20615).
* L-Tryptophan <=> Tryptamine. L-Tryptophan <=> Tryptamine + CO2 (R00685, EC 4.1.1.105, 4.1.1.28). Catalysed by aromatic-L-amino-acid/L-tryptophan decarboxylase: PO878_01650.
* 2-trans,6-trans-Farnesal <=> Farnesoic acid. 2-trans,6-trans-Farnesal + NAD+ + H2O <=> Farnesoic acid + NADH + H+ (R08146, EC 1.2.1.3). Catalysed by aldehyde dehydrogenase (NAD+): PO878_01870, PO878_10675, PO878_15985, PO878_16605.
* 5-Amino-6-(1-D-ribitylamino)uracil <=> 5-Amino-5-(4-hydroxybenzyl)-6-(D-ribitylimino)-5,6-dihydrouracil. 5-Amino-6-(1-D-ribitylamino)uracil + L-Tyrosine + S-Adenosyl-L-methionine <=> 5-Amino-5-(4-hydroxybenzyl)-6-(D-ribitylimino)-5,6-dihydrouracil + Iminoglycine + L-Methionine + 5'-Deoxyadenosine (R12161, EC 2.5.1.147). Catalysed by FO synthase: PO878_10650.
* 5-Amino-5-(4-hydroxybenzyl)-6-(D-ribitylimino)-5,6-dihydrouracil <=> 7,8-Didemethyl-8-hydroxy-5-deazariboflavin. 5-Amino-5-(4-hydroxybenzyl)-6-(D-ribitylimino)-5,6-dihydrouracil + S-Adenosyl-L-methionine <=> 7,8-Didemethyl-8-hydroxy-5-deazariboflavin + Ammonia + L-Methionine + 5'-Deoxyadenosine (R12162, EC 4.3.1.32). Catalysed by FO synthase: PO878_10650.
* (2S)-Lactyl-2-diphospho-5'-guanosine + 7,8-Didemethyl-8-hydroxy-5-deazariboflavin <=> Coenzyme F420-0. 7,8-Didemethyl-8-hydroxy-5-deazariboflavin + (2S)-Lactyl-2-diphospho-5'-guanosine <=> Coenzyme F420-0 + GMP (R09398, EC 2.7.8.28). Catalysed by LPPG:FO 2-phospho-L-lactate transferase: cofD (PO878_14425).
* Coenzyme F420-0 <=> Coenzyme F420-1. Coenzyme F420-0 + GTP + L-Glutamate <=> Coenzyme F420-1 + GDP + Orthophosphate (R09399, EC 6.3.2.31). Catalysed by dehydro coenzyme F420 reductase / coenzyme F420-0:L-glutamate ligase / coenzyme F420-1:gamma-L-glutamate ligase: cofE (PO878_14430).
* Coenzyme F420-1 <=> Coenzyme F420. Coenzyme F420-1 + GTP + L-Glutamate <=> Coenzyme F420 + GDP + Orthophosphate (R09400, EC 6.3.2.34). Catalysed by dehydro coenzyme F420 reductase / coenzyme F420-0:L-glutamate ligase / coenzyme F420-1:gamma-L-glutamate ligase: cofE.
* 8-Amino-7-oxononanoate <=> 7,8-Diaminononanoate. S-Adenosyl-L-methionine + 8-Amino-7-oxononanoate <=> S-Adenosyl-4-methylthio-2-oxobutanoate + 7,8-Diaminononanoate (R03231, EC 2.6.1.62). Catalysed by adenosylmethionine---8-amino-7-oxononanoate aminotransferase: bioA (PO878_02315).
* Dethiobiotin <=> Biotin. Dethiobiotin + Sulfur donor + 2 S-Adenosyl-L-methionine + 2 e- + 2 H+ <=> Biotin + 2 L-Methionine + 2 5'-Deoxyadenosine (R01078, EC 2.8.1.6). Catalysed by biotin synthase: bioB (PO878_16385).
* Maleic acid <=> Fumarate (R01087, EC 5.2.1.1). Catalysed by maleate isomerase: PO878_02760.
* L-Threonine <=> 2-Oxobutanoate. L-Threonine <=> 2-Oxobutanoate + Ammonia (R00996, EC 4.3.1.19). Catalysed by threonine dehydratase: ilvA (PO878_19250).
* dUTP <=> dUMP. dUTP + H2O <=> dUMP + Diphosphate (R02100, EC 3.6.1.23). Catalysed by dUTP diphosphatase: dut (PO878_01125).
* dTDP <=> dTTP. ATP + dTDP <=> ADP + dTTP (R02093, EC 2.7.4.6). Catalysed by nucleoside-diphosphate kinase: ndk.
* L-Tyrosine <=> Tyramine. L-Tyrosine <=> Tyramine + CO2 (R00736, EC 4.1.1.28). Catalysed by aromatic-L-amino-acid/L-tryptophan decarboxylase: PO878_01650.
* Ammonia <=> L-Glutamine. ATP + L-Glutamate + Ammonia <=> ADP + Orthophosphate + L-Glutamine (R00253, EC 6.3.1.2). Catalysed by glutamine synthetase: PO878_10555, glnA (PO878_18835), PO878_18840, PO878_18845, PO878_21395.
* Very-long-chain acyl-CoA <=> Very-long-chain alpha-carboxyacyl-CoA. ATP + Very-long-chain acyl-CoA + HCO3- <=> ADP + Orthophosphate + Very-long-chain alpha-carboxyacyl-CoA (R13256, EC 6.4.1.-). Catalysed by acetyl-CoA/propionyl-CoA/long-chain acyl-CoA carboxylase, biotin carboxylase, biotin carboxyl carrier protein: PO878_07625.
* (2R)-3-Sulfolactate <=> 3-Sulfopyruvate. (2R)-3-Sulfolactate + NAD+ <=> 3-Sulfopyruvate + NADH + H+ (R07136, EC 1.1.1.37). Catalysed by malate dehydrogenase: PO878_01885.
* L-Tyrosine <=> 3-(4-Hydroxyphenyl)pyruvate. L-Tyrosine + 2-Oxoglutarate <=> 3-(4-Hydroxyphenyl)pyruvate + L-Glutamate (R00734, EC 2.6.1.1, 2.6.1.9). Catalysed by aspartate aminotransferase: PO878_17825; histidinol-phosphate aminotransferase: hisC.
* 3-(4-Hydroxyphenyl)pyruvate <=> Homogentisate. 3-(4-Hydroxyphenyl)pyruvate + Oxygen <=> Homogentisate + CO2 (R02521, EC 1.13.11.27). Catalysed by 4-hydroxyphenylpyruvate dioxygenase: hppD (PO878_14465).
* Homogentisate <=> 4-Maleylacetoacetate. Homogentisate + Oxygen <=> 4-Maleylacetoacetate (R02519, EC 1.13.11.5). Catalysed by homogentisate 1,2-dioxygenase: PO878_14460.
* O-Phospho-L-homoserine <=> L-Threonine. O-Phospho-L-homoserine + H2O <=> L-Threonine + Orthophosphate (R01466, EC 4.2.3.1). Catalysed by threonine synthase: thrC (PO878_03290).
* Acetyl-CoA + Malonyl-[acyl-carrier protein] <=> Acetoacetyl-[acp]. Acetyl-CoA + Malonyl-[acyl-carrier protein] <=> Acetoacetyl-[acp] + CoA + CO2 (R10707, EC 2.3.1.180). Catalysed by 3-oxoacyl-[acyl-carrier-protein] synthase III: PO878_06470.
* GTP <=> (8S)-3',8-Cyclo-7,8-dihydroguanosine 5'-triphosphate. GTP + S-Adenosyl-L-methionine + Reduced acceptor <=> (8S)-3',8-Cyclo-7,8-dihydroguanosine 5'-triphosphate + 5'-Deoxyadenosine + L-Methionine + Acceptor (R09394, EC 4.1.99.22). Catalysed by GTP 3',8-cyclase: moaA (PO878_15695).
* Precursor Z <=> Molybdopterin. Precursor Z + 2 Thiocarboxy-[sulfur-carrier protein] <=> Molybdopterin + 2 Sulfur-carrier protein (R09395, EC 2.8.1.12). Catalysed by molybdopterin synthase catalytic subunit: PO878_02260.
* Adenylated molybdopterin <=> Molybdoenzyme molybdenum cofactor. Adenylated molybdopterin + Molybdate <=> Molybdoenzyme molybdenum cofactor + AMP + H2O (R09735, EC 2.10.1.1). Catalysed by molybdopterin molybdotransferase: PO878_15700.
* L-Serine <=> Pyruvate. L-Serine <=> Pyruvate + Ammonia (R00220, EC 4.3.1.19). Catalysed by threonine dehydratase: ilvA.
* 3-Aminopropanal <=> beta-Alanine. 3-Aminopropanal + NAD+ + H2O <=> beta-Alanine + NADH + H+ (R00904, EC 1.2.1.3). Catalysed by aldehyde dehydrogenase (NAD+): PO878_01870, PO878_10675, PO878_15985, PO878_16605.
* CDP-3,6-dideoxy-D-glucose <=> CDP-3,6-dideoxy-D-mannose (R04266, EC 5.1.3.10). Catalysed by CDP-paratose 2-epimerase: PO878_07695.
* L-Glutamate + L-Cysteine <=> gamma-L-Glutamyl-L-cysteine. ATP + L-Glutamate + L-Cysteine <=> ADP + Orthophosphate + gamma-L-Glutamyl-L-cysteine (R00894, EC 6.3.2.2). Catalysed by glutamate---cysteine ligase / carboxylate-amine ligase: PO878_09630, PO878_19020.
* L-Histidine <=> Hercynine. L-Histidine + 3 S-Adenosyl-L-methionine + H+ <=> Hercynine + 3 S-Adenosyl-L-homocysteine (R01169, EC 2.1.1.44). Catalysed by L-histidine Nalpha-methyltransferase: egtD (PO878_03465).
* UDP-N-acetyl-alpha-D-glucosamine <=> UDP-N-acetyl-2-amino-2-deoxy-D-glucuronate. UDP-N-acetyl-alpha-D-glucosamine + 2 NAD+ + H2O <=> UDP-N-acetyl-2-amino-2-deoxy-D-glucuronate + 2 NADH + 2 H+ (R00421, EC 1.1.1.136). Catalysed by UDP-N-acetyl-D-glucosamine dehydrogenase: PO878_15195.
* 1D-myo-Inositol 3-phosphate <=> myo-Inositol. 1D-myo-Inositol 3-phosphate + H2O <=> myo-Inositol + Orthophosphate (R01187, EC 3.1.3.25). Catalysed by myo-inositol-1(or 4)-monophosphatase: PO878_12150.
* 5-Hydroxy-L-tryptophan <=> Serotonin. 5-Hydroxy-L-tryptophan <=> Serotonin + CO2 (R02701, EC 4.1.1.28). Catalysed by aromatic-L-amino-acid/L-tryptophan decarboxylase: PO878_01650.
* 3,4-Dihydroxy-L-phenylalanine <=> Dopamine. 3,4-Dihydroxy-L-phenylalanine <=> Dopamine + CO2 (R02080, EC 4.1.1.28). Catalysed by aromatic-L-amino-acid/L-tryptophan decarboxylase: PO878_01650.
* UDP-alpha-D-galactose <=> UDP-glucose. UDP-glucose <=> UDP-alpha-D-galactose (R00291, EC 5.1.3.2). Catalysed by UDP-glucose 4-epimerase: PO878_06810, galE (PO878_11510).
* 1-Acyl-sn-glycerol 3-phosphate <=> Phosphatidate. Phosphatidate + CoA <=> 1-Acyl-sn-glycerol 3-phosphate + Acyl-CoA (R02241, EC 2.3.1.51). Catalysed by 1-acyl-sn-glycerol-3-phosphate acyltransferase: PO878_09455.
* 1,2-Diacyl-sn-glycerol <=> Triacylglycerol. Triacylglycerol + CoA <=> 1,2-Diacyl-sn-glycerol + Acyl-CoA (R02251, EC 2.3.1.20). Catalysed by wax synthase / diacylglycerol O-acyltransferase: PO878_03640, PO878_08730, PO878_15080, PO878_16505, PO878_18720.
* 2,5-Dioxopentanoate <=> 2-Oxoglutarate. 2,5-Dioxopentanoate + NADP+ + H2O <=> 2-Oxoglutarate + NADPH + H+ (R00264, EC 1.2.1.3). Catalysed by aldehyde dehydrogenase (NAD+): PO878_01870, PO878_10675, PO878_15985, PO878_16605.
* (S)-1-Pyrroline-5-carboxylate <=> L-Proline. L-Proline + NAD+ <=> (S)-1-Pyrroline-5-carboxylate + NADH + H+ (R01248, EC 1.5.1.2). Catalysed by pyrroline-5-carboxylate reductase: proC.
* D-glycero-alpha-D-manno-Heptose 7-phosphate <=> D-glycero-alpha-D-manno-Heptose 1,7-bisphosphate. D-glycero-alpha-D-manno-Heptose 7-phosphate + ATP <=> D-glycero-alpha-D-manno-Heptose 1,7-bisphosphate + ADP (R09770, EC 2.7.1.168). Catalysed by D-glycero-alpha-D-manno-heptose-7-phosphate kinase: PO878_07380.
* 3-(Methylthio)propanoyl-CoA <=> 3-(Methylthio)acryloyl-CoA. 3-(Methylthio)propanoyl-CoA + Acceptor <=> 3-(Methylthio)acryloyl-CoA + Reduced acceptor (R11130, EC 1.3.99.41). Catalysed by 3-(methylsulfanyl)propanoyl-CoA dehydrogenase: PO878_14880.
* Chorismate <=> Prephenate (R01715, EC 5.4.99.5). Catalysed by chorismate mutase: aroH (PO878_10455).
* Phenylpyruvate <=> L-Phenylalanine. L-Phenylalanine + 2-Oxoglutarate <=> Phenylpyruvate + L-Glutamate (R00694, EC 2.6.1.1, 2.6.1.9). Catalysed by aspartate aminotransferase: PO878_17825; histidinol-phosphate aminotransferase: hisC.
* Sphingosine 1-phosphate <=> Ethanolamine phosphate. Sphingosine 1-phosphate <=> Ethanolamine phosphate + Hexadecenal (R06516, EC 4.1.2.27). Catalysed by sphinganine-1-phosphate aldolase: PO878_03070.
* Nitrite <=> Ammonia. Ammonia + 2 H2O + 6 Oxidized ferredoxin <=> Nitrite + 6 Reduced ferredoxin + 6 H+ (R00790, EC 1.7.7.1). Catalysed by ferredoxin-nitrite reductase: PO878_09230.
* Starch <=> D-Glucose 1-phosphate. Starch + Orthophosphate <=> Amylose + D-Glucose 1-phosphate (R02111, EC 2.4.1.1). Catalysed by 4-alpha-glucanotransferase: PO878_05575.
* Hexadecanoic acid <=> Palmitoyl-CoA. ATP + Hexadecanoic acid + CoA <=> AMP + Palmitoyl-CoA + Diphosphate (R01280, EC 6.2.1.3). Catalysed by long-chain-fatty-acid---CoA ligase: PO878_16475, PO878_19885.
* Ubiquinone + NADH + H+ => Ubiquinol + NAD+. Ubiquinone + NADH + H+ + 4 H+ <=> Ubiquinol + NAD+ + 4 H+ (R11945, EC 7.1.1.2). Catalysed by NADH-quinone oxidoreductase subunit D: A1BG (1); NADH-quinone oxidoreductase subunit E: PO878_19730; NADH-quinone oxidoreductase subunit F: nuoF (PO878_19725); NADH-quinone oxidoreductase subunit H: nuoH (PO878_19660), nuoH (PO878_19715); NADH-quinone oxidoreductase subunit I: PO878_19655, PO878_19710; NADH-quinone oxidoreductase subunit J: PO878_19705; NADH-quinone oxidoreductase subunit K: nuoK (PO878_19700); NADH-quinone oxidoreductase subunit L: nuoL (PO878_19695); NADH-quinone oxidoreductase subunit M: PO878_04745, PO878_19635, PO878_19690; NADH-quinone oxidoreductase subunit N: PO878_04750, PO878_19630; NAD(P)H-quinone oxidoreductase subunit 4L: PO878_04735, nuoK (PO878_19645).
* D-Ribose 5-phosphate <=> 5-Phospho-alpha-D-ribose 1-diphosphate. ATP + D-Ribose 5-phosphate <=> AMP + 5-Phospho-alpha-D-ribose 1-diphosphate (R01049, EC 2.7.6.1). Catalysed by ribose-phosphate pyrophosphokinase: PO878_06705.
* Plastoquinol + Oxidized plastocyanin => Plastoquinone + Reduced plastocyanin. Plastoquinol + 2 Oxidized plastocyanin + 2 H+ <=> Plastoquinone + 2 Reduced plastocyanin + 4 H+ (R03817, EC 7.1.1.6). Catalysed by cytochrome b6-f complex iron-sulfur subunit: PO878_19770.
* D-Ribose 5-phosphate + D-Glyceraldehyde 3-phosphate + L-Glutamine <=> Pyridoxal phosphate. D-Ribose 5-phosphate + D-Glyceraldehyde 3-phosphate + L-Glutamine <=> Pyridoxal phosphate + L-Glutamate + 3 H2O + Orthophosphate (R10089, EC 4.3.3.6). Catalysed by pyridoxal 5'-phosphate synthase pdxS subunit: pdxS (PO878_09580); pyridoxal 5'-phosphate synthase pdxT subunit: pdxT (PO878_09585).
* 2-Oxoadipate <=> Glutaryl-CoA. 2-Oxoadipate + CoA + NAD+ <=> Glutaryl-CoA + CO2 + NADH + H+ (R01933, EC 1.2.1.-). Catalysed by dihydrolipoyl dehydrogenase: lpdA.
* Malonyl-[acyl-carrier protein] + Hexadecanoyl-[acp] <=> 3-Oxostearoyl-[acp]. Hexadecanoyl-[acp] + Malonyl-[acyl-carrier protein] <=> 3-Oxostearoyl-[acp] + Acyl-carrier protein + CO2 (R07762, EC 2.3.1.179). Catalysed by 3-oxoacyl-[acyl-carrier-protein] synthase II: PO878_01225, PO878_01230, PO878_06455.
* 3-Oxostearoyl-[acp] <=> (3R)-3-Hydroxyoctadecanoyl-[acyl-carrier protein]. 3-Oxostearoyl-[acp] + NADPH + H+ <=> (3R)-3-Hydroxyoctadecanoyl-[acyl-carrier protein] + NADP+ (R07763, EC 1.1.1.100). Catalysed by 3-oxoacyl-[acyl-carrier protein] reductase: PO878_01210, PO878_01215, PO878_06415, fabG.
* (3R)-3-Hydroxyoctadecanoyl-[acyl-carrier protein] <=> (2E)-Octadecenoyl-[acp]. (3R)-3-Hydroxyoctadecanoyl-[acyl-carrier protein] <=> (2E)-Octadecenoyl-[acp] + H2O (R07764, EC 2.3.1.-, 4.2.1.-). Catalysed by 3-hydroxyacyl-[acyl-carrier-protein] dehydratase: fabZ.
* Retinol <=> Retinal. Retinol + NAD+ <=> Retinal + NADH + H+ (R02124, EC 1.1.1.1). Catalysed by S-(hydroxymethyl)glutathione dehydrogenase / alcohol dehydrogenase: PO878_02810, PO878_16435; alcohol dehydrogenase, propanol-preferring: PO878_02630, PO878_20570.
* CoA <=> Acyl-carrier protein. CoA + Apo-[acyl-carrier protein] <=> Adenosine 3',5'-bisphosphate + Acyl-carrier protein (R01625, EC 2.7.8.7). Catalysed by holo-[acyl-carrier protein] synthase: PO878_19220.
* Hexadecanoyl-[acp] <=> Hexadecenoyl-[acyl-carrier protein]. Hexadecanoyl-[acp] + 2 Reduced ferredoxin + Oxygen + 2 H+ <=> Hexadecenoyl-[acyl-carrier protein] + 2 Oxidized ferredoxin + 2 H2O (R08161, EC 1.14.19.2). Catalysed by acyl-[acyl-carrier protein] desaturase: PO878_21305.
* Acetoacetyl-CoA <=> Acetoacetate. ATP + Acetoacetate + CoA <=> AMP + Diphosphate + Acetoacetyl-CoA (R01357, EC 6.2.1.16). Catalysed by acetoacetyl-CoA synthetase: PO878_07910.
* Acetoacetyl-CoA <=> (S)-3-Hydroxybutanoyl-CoA. (S)-3-Hydroxybutanoyl-CoA + NADP+ <=> Acetoacetyl-CoA + NADPH + H+ (R01976, EC 1.1.1.157). Catalysed by 3-hydroxybutyryl-CoA dehydrogenase: PO878_01520.
* Butanoyl-CoA <=> Crotonoyl-CoA. Butanoyl-CoA + NADP+ <=> Crotonoyl-CoA + NADPH + H+ (R09738, EC 1.3.1.86). Catalysed by crotonyl-CoA reductase: ccrA (PO878_01325).
* 3-Oxopropanoate <=> beta-Alanine. beta-Alanine + 2-Oxoglutarate <=> 3-Oxopropanoate + L-Glutamate (R00908, EC 2.6.1.19, 2.6.1.55). Catalysed by 4-aminobutyrate aminotransferase: PO878_02750; taurine---2-oxoglutarate transaminase: PO878_15875.
* Propanoyl-CoA <=> 2-Methylacetoacetyl-CoA. Propanoyl-CoA + Acetyl-CoA <=> CoA + 2-Methylacetoacetyl-CoA (R00927, EC 2.3.1.16). Catalysed by acetyl-CoA acyltransferase: PO878_06390, PO878_16950, PO878_00185, PO878_16695.
* L-Glutamate <=> L-Glutamine. L-Glutamine + H2O <=> L-Glutamate + Ammonia (R00256, EC 3.5.1.2, 6.3.5.5). Catalysed by glutaminase: glsA (PO878_01410); carbamoyl-phosphate synthase large subunit: carB; carbamoyl-phosphate synthase small subunit: carA; phosphoribosylformylglycinamidine synthase subunit PurQ / glutaminase: purQ.
* 2-Oxoglutaramate <=> 2-Oxoglutarate. 2-Oxoglutaramate + H2O <=> 2-Oxoglutarate + Ammonia (R00269, EC 3.5.1.3). Catalysed by omega-amidase: PO878_02425.
* L-Glutamate <=> D-Glutamate (R00260, EC 5.1.1.3). Catalysed by glutamate racemase: murI (PO878_08440).
* 2-Oxoglutarate <=> L-Glutamate. 2 L-Glutamate + NADP+ <=> L-Glutamine + 2-Oxoglutarate + NADPH + H+ (R00114, EC 1.4.1.13). Catalysed by glutamate synthase (NADPH) large chain: gltB; glutamate synthase (NADPH) small chain: PO878_11340.
* L-Glutamate <=> (S)-1-Pyrroline-5-carboxylate. (S)-1-Pyrroline-5-carboxylate + NAD+ + 2 H2O <=> L-Glutamate + NADH + H+ (R00707, EC 1.2.1.88). Catalysed by RHH-type transcriptional regulator, proline utilization regulon repressor / proline dehydrogenase / delta 1-pyrroline-5-carboxylate dehydrogenase: PO878_14490.
* (4R)-4-Hydroxy-2-oxoglutarate <=> L-erythro-4-Hydroxyglutamate. L-erythro-4-Hydroxyglutamate + 2-Oxoglutarate <=> (4R)-4-Hydroxy-2-oxoglutarate + L-Glutamate (R05052, EC 2.6.1.1). Catalysed by aspartate aminotransferase: PO878_17825.
* L-erythro-4-Hydroxyglutamate <=> L-1-Pyrroline-3-hydroxy-5-carboxylate. L-1-Pyrroline-3-hydroxy-5-carboxylate + NAD+ + 2 H2O <=> L-erythro-4-Hydroxyglutamate + NADH + H+ (R04444, EC 1.2.1.88). Catalysed by RHH-type transcriptional regulator, proline utilization regulon repressor / proline dehydrogenase / delta 1-pyrroline-5-carboxylate dehydrogenase: PO878_14490.
* L-erythro-4-Hydroxyglutamate <=> L-1-Pyrroline-3-hydroxy-5-carboxylate. L-1-Pyrroline-3-hydroxy-5-carboxylate + NADP+ + 2 H2O <=> L-erythro-4-Hydroxyglutamate + NADPH + H+ (R04445, EC 1.2.1.88). Catalysed by RHH-type transcriptional regulator, proline utilization regulon repressor / proline dehydrogenase / delta 1-pyrroline-5-carboxylate dehydrogenase: PO878_14490.
* L-erythro-4-Hydroxyglutamate <=> L-4-Hydroxyglutamate semialdehyde. L-erythro-4-Hydroxyglutamate + NADH + H+ <=> L-4-Hydroxyglutamate semialdehyde + NAD+ + H2O (R05051, EC 1.2.1.88). Catalysed by RHH-type transcriptional regulator, proline utilization regulon repressor / proline dehydrogenase / delta 1-pyrroline-5-carboxylate dehydrogenase: PO878_14490.
* Glyoxylate <=> Glycolate. Glycolate + Acceptor <=> Glyoxylate + Reduced acceptor (R00476, EC 1.1.99.14). Catalysed by glycolate dehydrogenase FAD-linked subunit: PO878_21590.
* Glycine <=> L-2-Amino-3-oxobutanoic acid. Acetyl-CoA + Glycine <=> CoA + L-2-Amino-3-oxobutanoic acid (R00371, EC 2.3.1.29). Catalysed by glycine C-acetyltransferase: PO878_02310.
* Glycine <=> L-Threonine. L-Threonine <=> Glycine + Acetaldehyde (R00751, EC 4.1.2.48). Catalysed by threonine aldolase: PO878_08100.
* Acetate <=> Acetyl adenylate. ATP + Acetate <=> Diphosphate + Acetyl adenylate (R00316, EC 6.2.1.1). Catalysed by acetyl-CoA synthetase: acs.
* Acetyl adenylate <=> Acetyl-CoA. Acetyl adenylate + CoA <=> AMP + Acetyl-CoA (R00236, EC 6.2.1.1). Catalysed by acetyl-CoA synthetase: acs.
* Acetaldehyde <=> Acetate. Acetaldehyde + NAD+ + H2O <=> Acetate + NADH + H+ (R00710, EC 1.2.1.3). Catalysed by aldehyde dehydrogenase (NAD+): PO878_01870, PO878_10675, PO878_15985, PO878_16605.
* Acetyl phosphate <=> Acetate. Acetyl phosphate + H2O <=> Acetate + Orthophosphate (R00317, EC 3.6.1.7). Catalysed by acylphosphatase: PO878_02095.
* Pyruvate <=> L-Cysteine. L-Cysteine + H2O <=> Hydrogen sulfide + Pyruvate + Ammonia (R00782, EC 4.4.1.1). Catalysed by cystathionine gamma-lyase: PO878_14800.
* L-Cystine <=> Thiocysteine. L-Cystine + H2O <=> Pyruvate + Ammonia + Thiocysteine (R02408, EC 4.4.1.1). Catalysed by cystathionine gamma-lyase: PO878_14800.
